One subsystem of KBase model GCF_000287355.1, a genome-scale metabolic model of secondary endosymbiont of Heteropsylla cubana: 5 reactions and 4 genes.
The model file names no subsystems; reactions are grouped by the subsystem or pathway that their identifiers have in BiGG, VMH, KEGG or MetaCyc, so a group may be only a fragment of its pathway.

- NADP + UDP-MurNAc <=> NADPH + H+ + UDP-N-acetylglucosamine enolpyruvate in the cytosol. UDP-N-acetylmuramate:NADP+ oxidoreductase (EC 1.1.1.158, 1.3.1.98), encoded by A35E_RS00580.
- UDP-N-acetylglucosamine + Phosphoenolpyruvate <=> Phosphate + UDP-N-acetylglucosamine enolpyruvate in the cytosol. Phosphoenolpyruvate:UDP-N-acetyl-D-glucosamine 1-carboxyvinyl-transferase (EC 2.5.1.7), encoded by A35E_RS01685.
- Acetyl-CoA + D-Glucosamine1-phosphate => CoA + H+ + N-Acetyl-D-glucosamine1-phosphate in the cytosol. Acetyl-CoA:D-glucosamine-1-phosphate N-acetyltransferase (EC 2.3.1.157), encoded by A35E_RS00055.
- UTP + N-Acetyl-D-glucosamine1-phosphate <=> PPi + UDP-N-acetylglucosamine in the cytosol. UTP:N-acetyl-alpha-D-glucosamine-1-phosphate uridylyltransferase (EC 2.7.7.23), encoded by A35E_RS00055.
- D-Glucosamine1-phosphate <=> D-Glucosamine phosphate in the cytosol. D-Glucosamine 1-phosphate 1,6-phosphomutase (EC 5.4.2.10), encoded by A35E_RS02785.

Subsystem: Amino sugar and nucleotide sugar metabolism